Inositol phosphate metabolism in Cutibacterium acnes HL046PA1
Subsystem of AGORA2 Cutibacterium acnes HL046PA1, a genome-scale metabolic model of Cutibacterium acnes HL046PA1, version 2.01. It holds 8 reactions and 13 genes.

- myo-inositol + NAD+ -> 2-Inosose + H+ + NADH in the cytosol. inositol 2 dehydrogenase (EC 1.1.1.18), encoded by (HMPREF9592_RS06485 or WP_002516633.1 or HMPREF9592_RS06510) or WP_002516663.1.
- 2-Inosose -> D-2,3-Diketo 4-deoxy-epi-inositol + H2O in the cytosol. 2-Inosose dehydratase (EC 4.2.1.44), encoded by HMPREF9592_RS06490 or WP_002516737.1.
- D-2,3-Diketo 4-deoxy-epi-inositol + H2O -> 2-deoxy-5-keto-D-gluconic acid + H+ in the cytosol. D-2,3-Diketo 4-deoxy-epi-inositol dehydratase (EC 3.7.1), encoded by HMPREF9592_RS06540.
- 5-Deoxy glucuronic acid <-> 2-deoxy-5-keto-D-gluconic acid in the cytosol. 5-deoxy-glucuronate isomerase (EC 5.3.1.-) (EC 5.3.1.30), encoded by HMPREF9592_RS06545 or WP_002529380.1.
- ATP + 2-deoxy-5-keto-D-gluconic acid -> ADP + 6-phosphonato-5-dehydro-2-deoxy-D-gluconate(3-) + H+ in the cytosol. 2-Deoxy-5-Keto-D-gluconate kinase (EC 2.7.1.92), encoded by HMPREF9592_RS06555 and (HMPREF9592_RS06545 or WP_002529380.1).
- 6-phosphonato-5-dehydro-2-deoxy-D-gluconate(3-) -> Dihydroxyacetone phosphate + 3-oxopropanoate in the cytosol. 2-Deoxy-5-keto-D-gluconate 6-phosphate aldolase (EC 4.1.2.29), encoded by HMPREF9592_RS06550.
- D-2,3-Diketo 4-deoxy-epi-inositol + H2O -> 5-Deoxy glucuronic acid + H+ in the cytosol. D-2,3-Dikety 4-deoxy-epi-inisitol dehydratase (EC 3.7.1.22), encoded by HMPREF9592_RS06540 or HMPREF9592_RS06720.
- H2O + myo-inositol hexakisphosphate(12-) <-> myo-inositol 1,3,4,5,6-pentakisphosphate(10-) + phosphate in the cytosol. myo-Inositol-hexakisphosphate 6-phosphohydrolase, encoded by HMPREF9592_RS09585.